"'Nostoc azollae' 0708" (bernardnguyen/RetSynth): Limonene and pinene degradation
Organism: 'Nostoc azollae' 0708
3 reactions and 2 genes.
The model file names no subsystems; reactions are grouped by the subsystem or pathway that their identifiers have in BiGG, VMH, KEGG or MetaCyc, so a group may be only a fragment of its pathway.

1. trans-2-Methyl-5-isopropylhexa-2,5-dienal dehydrogenase (rxn04271_c), EC 1.2.1.-
   H2O + NAD + trans-2-Methyl-5-isopropylhexa-2,5-dienal ⇌ NADH + 2 H+ + trans-2-Methyl-5-isopropylhexa-2,5-dienoic acid  (cytosol)
   Genes: 551115_._6_._peg_._3840

2. cis-2-Methyl-5-isopropylhexa-2,5-dienal dehydrogenase (rxn04270_c), EC 1.2.1.-
   H2O + NAD + cis-2-Methyl-5-isopropylhexa-2,5-dienal ⇌ NADH + 2 H+ + cis-2-Methyl-5-isopropylhexa-2,5-dienoic acid  (cytosol)
   Genes: 551115_._6_._peg_._3840

3. 3-Isopropylbut-3-enoyl-CoA thioesterase (rxn04278_c), EC 3.1.2.-
   H2O + 3-Isopropylbut-3-enoyl-CoA ⇌ CoA + 2 H+ + 3-Isopropylbut-3-enoic acid  (cytosol)
   Genes: 551115_._6_._peg_._6074

Genes: 551115_._6_._peg_._3840, 551115_._6_._peg_._6074